Pathway: Metabolic pathways - Aequorivita ciconiae (part 3 of 5)
KEGG pathway aev01100
Organism: Aequorivita ciconiae (Prokaryotes > Bacteria > Bacteroidota > Aequorivita)
Projected from a reference pathway through KEGG orthologs, so not all of it need apply to this organism.

[NAD biosynthesis, tryptophan => quinolinate => NAD (module M00912, partly present)]
Step 7: Quinolinate <=> Nicotinate D-ribonucleotide. Reaction R03348 (nadC), as in step 3 of module M00115.
Step 8: Nicotinate D-ribonucleotide <=> Deamino-NAD+. Reaction R03005 (EI546_12300), as in step 4 of module M00115.
Step 9: Deamino-NAD+ <=> NAD+. Reaction R00189 (nadE), as in step 5 of module M00115.

[De novo pyrimidine biosynthesis, glutamine (+ PRPP) => UMP (module M00051, partly present)]
Step 1: L-Glutamine <=> Carbamoyl phosphate. 2 ATP + L-Glutamine + HCO3- + H2O <=> 2 ADP + Orthophosphate + L-Glutamate + Carbamoyl phosphate (R00575, EC 6.3.5.5). Catalysed by carbamoyl-phosphate synthase large subunit: EI546_15635; carbamoyl-phosphate synthase small subunit: EI546_07335.
Step 2: Carbamoyl phosphate <=> N-Carbamoyl-L-aspartate. Carbamoyl phosphate + L-Aspartate <=> Orthophosphate + N-Carbamoyl-L-aspartate (R01397, EC 2.1.3.2). Catalysed by aspartate carbamoyltransferase catalytic subunit: EI546_05145.
Step 3: N-Carbamoyl-L-aspartate <=> (S)-Dihydroorotate. (S)-Dihydroorotate + H2O <=> N-Carbamoyl-L-aspartate (R01993, EC 3.5.2.3). Catalysed by dihydroorotase: EI546_04080, EI546_11735.
Step 4: (S)-Dihydroorotate <=> Orotate. (S)-Dihydroorotate + Quinone <=> Orotate + Hydroquinone (R01868, EC 1.3.5.2). Catalysed by dihydroorotate dehydrogenase: EI546_05120.
Step 5: Orotate + 5-Phospho-alpha-D-ribose 1-diphosphate <=> Orotidine 5'-phosphate. Orotidine 5'-phosphate + Diphosphate <=> Orotate + 5-Phospho-alpha-D-ribose 1-diphosphate (R01870, EC 2.4.2.10). Catalysed by orotate phosphoribosyltransferase: EI546_00485.
Step 6: Orotidine 5'-phosphate <=> UMP. Orotidine 5'-phosphate <=> UMP + CO2 (R00965, EC 4.1.1.23). Catalysed by orotidine-5'-phosphate decarboxylase: pyrF (EI546_04260).

[Tryptophan metabolism, tryptophan => kynurenine => 2-aminomuconate (module M00038, partly present)]
Step 1: L-Tryptophan <=> L-Formylkynurenine. Reaction R00678 (EI546_14095), as in step 1 of module M00912.
Step 2: L-Formylkynurenine <=> L-Kynurenine. Reaction R01959. No gene is listed for this step.
Step 3: L-Kynurenine <=> 3-Hydroxy-L-kynurenine. Reaction R01960 (EI546_00345), as in step 3 of module M00912.
Step 4: 3-Hydroxy-L-kynurenine <=> 3-Hydroxyanthranilate. Reaction R02668 (kynU), as in step 4 of module M00912.
Step 5: 3-Hydroxyanthranilate <=> 2-Amino-3-carboxymuconate semialdehyde. Reaction R02665 (EI546_12030), as in step 5 of module M00912.
Step 6: 2-Amino-3-carboxymuconate semialdehyde <=> 2-Aminomuconate semialdehyde. 2-Amino-3-carboxymuconate semialdehyde <=> 2-Aminomuconate semialdehyde + CO2 (R04323, EC 4.1.1.45). Catalysed by aminocarboxymuconate-semialdehyde decarboxylase: EI546_04655.
Step 7: 2-Aminomuconate semialdehyde <=> 2-Aminomuconate. 2-Aminomuconate semialdehyde + NAD+ + H2O <=> 2-Aminomuconate + H+ + NADH (R03889, EC 1.2.1.32). Catalysed by aminomuconate-semialdehyde/2-hydroxymuconate-6-semialdehyde dehydrogenase: EI546_00335.

[Pimeloyl-ACP biosynthesis, BioC-BioH pathway, malonyl-ACP => pimeloyl-ACP (module M00572, partly present)]
Step 1: Malonyl-[acyl-carrier protein] <=> Malonyl-[acp] methyl ester. Reaction R09543. No gene is listed for this step.
Step 2: Malonyl-[acp] methyl ester <=> 3-Ketoglutaryl-[acp] methyl ester. Malonyl-[acp] methyl ester + Malonyl-[acyl-carrier protein] <=> 3-Ketoglutaryl-[acp] methyl ester + CO2 + Acyl-carrier protein (R10115, EC 2.3.1.179). Catalysed by 3-oxoacyl-[acyl-carrier-protein] synthase II: fabF.
Step 3: 3-Ketoglutaryl-[acp] methyl ester <=> 3-Hydroxyglutaryl-[acp] methyl ester. 3-Ketoglutaryl-[acp] methyl ester + NADPH + H+ <=> 3-Hydroxyglutaryl-[acp] methyl ester + NADP+ (R10116, EC 1.1.1.100). Catalysed by 3-oxoacyl-[acyl-carrier protein] reductase: fabG, EI546_04650.
Step 4: 3-Hydroxyglutaryl-[acp] methyl ester <=> Enoylglutaryl-[acp] methyl ester. Reaction R10117. No gene is listed for this step.
Step 5: Enoylglutaryl-[acp] methyl ester <=> Glutaryl-[acp] methyl ester. Enoylglutaryl-[acp] methyl ester + NADPH + H+ <=> Glutaryl-[acp] methyl ester + NADP+ (R10118, EC 1.3.1.10). Catalysed by enoyl-[acyl-carrier protein] reductase I: EI546_02405.
Step 6: Glutaryl-[acp] methyl ester <=> 3-Ketopimeloyl-[acp] methyl ester. Glutaryl-[acp] methyl ester + Malonyl-[acyl-carrier protein] <=> 3-Ketopimeloyl-[acp] methyl ester + CO2 + Acyl-carrier protein (R10119, EC 2.3.1.179). Catalysed by 3-oxoacyl-[acyl-carrier-protein] synthase II: fabF.
Step 7: 3-Ketopimeloyl-[acp] methyl ester <=> 3-Hydroxypimeloyl-[acp] methyl ester. 3-Ketopimeloyl-[acp] methyl ester + NADPH + H+ <=> 3-Hydroxypimeloyl-[acp] methyl ester + NADP+ (R10120, EC 1.1.1.100). Catalysed by 3-oxoacyl-[acyl-carrier protein] reductase: fabG, EI546_04650.
Step 8: 3-Hydroxypimeloyl-[acp] methyl ester <=> Enoylpimeloyl-[acp] methyl ester. Reaction R10121. No gene is listed for this step.
Step 9: Enoylpimeloyl-[acp] methyl ester <=> Pimeloyl-[acyl-carrier protein] methyl ester. Enoylpimeloyl-[acp] methyl ester + NADPH + H+ <=> Pimeloyl-[acyl-carrier protein] methyl ester + NADP+ (R10122, EC 1.3.1.10). Catalysed by enoyl-[acyl-carrier protein] reductase I: EI546_02405.
Step 10: Pimeloyl-[acyl-carrier protein] methyl ester <=> Pimeloyl-[acyl-carrier protein]. Reaction R09725. No gene is listed for this step.

[PreQ1 biosynthesis, GTP => 7-Aminomethyl-7-deazaguanine (module M00988, partly present)]
Step 1: GTP <=> Formamidopyrimidine nucleoside triphosphate. Reaction R00428 (folE), as in step 1 of module M00126.
Step 2: Formamidopyrimidine nucleoside triphosphate <=> 2,5-Diaminopyrimidine nucleoside triphosphate. Reaction R05046 (folE), as in step 2 of module M00126.
Step 3: 2,5-Diaminopyrimidine nucleoside triphosphate <=> 2,5-Diamino-6-(5'-triphosphoryl-3',4'-trihydroxy-2'-oxopentyl)-amino-4-oxopyrimidine. Reaction R05048 (folE), as in step 3 of module M00126.
Step 4: 2,5-Diamino-6-(5'-triphosphoryl-3',4'-trihydroxy-2'-oxopentyl)-amino-4-oxopyrimidine <=> 7,8-Dihydroneopterin 3'-triphosphate. Reaction R04639 (folE), as in step 4 of module M00126.
Step 5: 7,8-Dihydroneopterin 3'-triphosphate <=> 6-Carboxy-5,6,7,8-tetrahydropterin. 7,8-Dihydroneopterin 3'-triphosphate + H2O <=> 6-Carboxy-5,6,7,8-tetrahydropterin + Acetaldehyde + Triphosphate (R09959, EC 4.1.2.50). Catalysed by 6-pyruvoyltetrahydropterin/6-carboxytetrahydropterin synthase: EI546_05345, EI546_11685.
Step 6: 6-Carboxy-5,6,7,8-tetrahydropterin <=> 7-Carboxy-7-carbaguanine. 6-Carboxy-5,6,7,8-tetrahydropterin <=> 7-Carboxy-7-carbaguanine + Ammonia (R10002, EC 4.3.99.3). Catalysed by 7-carboxy-7-deazaguanine synthase: EI546_14010.
Step 7: 7-Carboxy-7-carbaguanine <=> 7-Cyano-7-carbaguanine. Reaction R09978. No gene is listed for this step.
Step 8: 7-Cyano-7-carbaguanine <=> 7-Aminomethyl-7-carbaguanine. Reaction R07605. No gene is listed for this step.

[Methylcitrate cycle (module M00982, partly present)]
Step 1: Oxaloacetate + Propanoyl-CoA <=> 2-Methylcitrate. Reaction R00931. No gene is listed for this step.
Step 2: 2-Methylcitrate <=> 2-Methyl-trans-aconitate. Reaction R11263. No gene is listed for this step.
Step 3: 2-Methyl-trans-aconitate <=> (Z)-But-2-ene-1,2,3-tricarboxylate. Reaction R11264. No gene is listed for this step.
- Alternative to steps 2-3: 2-Methylcitrate <=> (Z)-But-2-ene-1,2,3-tricarboxylate. 2-Methylcitrate <=> (Z)-But-2-ene-1,2,3-tricarboxylate + H2O (R04424, EC 4.2.1.79). Catalysed by 2-methylcitrate dehydratase: EI546_04730.
Step 4: (Z)-But-2-ene-1,2,3-tricarboxylate <=> (2S,3R)-3-Hydroxybutane-1,2,3-tricarboxylate. (2S,3R)-3-Hydroxybutane-1,2,3-tricarboxylate <=> (Z)-But-2-ene-1,2,3-tricarboxylate + H2O (R04425, EC 4.2.1.99). Catalysed by aconitate hydratase A / 2-methylisocitrate dehydratase: EI546_05030, EI546_08610.
Step 5: (2S,3R)-3-Hydroxybutane-1,2,3-tricarboxylate <=> Succinate. Reaction R00409. No gene is listed for this step.
Step 6: Succinate <=> Fumarate. Reaction R02164 (EI546_11980, EI546_11975, EI546_11985), as in step 8 of module M00009.
Step 7: Fumarate <=> (S)-Malate. Reaction R01082 (fumC), as in step 9 of module M00009.
Step 8: (S)-Malate <=> Oxaloacetate. Reaction R00342 (mdh), as in step 10 of module M00009. Alternatively: Reaction R00361 (mqo), as in step 10 of module M00009.

[Shikimate pathway, phosphoenolpyruvate + erythrose-4P => chorismate (module M00022, partly present)]
Step 1: Phosphoenolpyruvate + D-Erythrose 4-phosphate <=> 2-Dehydro-3-deoxy-D-arabino-heptonate 7-phosphate. Reaction R01826. No gene is listed for this step.
Step 2: 2-Dehydro-3-deoxy-D-arabino-heptonate 7-phosphate <=> 3-Dehydroquinate. 2-Dehydro-3-deoxy-D-arabino-heptonate 7-phosphate <=> 3-Dehydroquinate + Orthophosphate (R03083, EC 4.2.3.4). Catalysed by 3-dehydroquinate synthase: aroB (EI546_03965).
Step 3: 3-Dehydroquinate <=> 3-Dehydroshikimate. 3-Dehydroquinate <=> 3-Dehydroshikimate + H2O (R03084, EC 4.2.1.10). Catalysed by 3-dehydroquinate dehydratase II: aroQ (EI546_02085).
Step 4: 3-Dehydroshikimate <=> Shikimate. Reaction R02413. No gene is listed for this step.
Step 5: Shikimate <=> Shikimate 3-phosphate. ATP + Shikimate <=> ADP + Shikimate 3-phosphate (R02412, EC 2.7.1.71). Catalysed by shikimate kinase: EI546_06805.
Step 6: Shikimate 3-phosphate <=> 5-O-(1-Carboxyvinyl)-3-phosphoshikimate. Phosphoenolpyruvate + Shikimate 3-phosphate <=> Orthophosphate + 5-O-(1-Carboxyvinyl)-3-phosphoshikimate (R03460, EC 2.5.1.19). Catalysed by 3-phosphoshikimate 1-carboxyvinyltransferase: EI546_07715.
Step 7: 5-O-(1-Carboxyvinyl)-3-phosphoshikimate <=> Chorismate. 5-O-(1-Carboxyvinyl)-3-phosphoshikimate <=> Chorismate + Orthophosphate (R01714, EC 4.2.3.5). Catalysed by chorismate synthase: EI546_02470.

[Pyrimidine deoxyribonucleotide biosynthesis, UDP => dTTP (module M00938, partly present)]
Step 1: UDP <=> dUDP. Reaction R02018 (EI546_08000, EI546_10095, EI546_10100), as in step 7 of module M00053.
Step 2: dUDP <=> dUTP. Reaction R02331 (EI546_16030), as in step 8 of module M00053.
Step 3: dUTP <=> dUMP. dUTP + H2O <=> dUMP + Diphosphate (R02100, EC 3.6.1.23). Catalysed by dUTP diphosphatase: EI546_12205.
Step 4: dUMP <=> dTMP. dUMP + 5,10-Methylenetetrahydrofolate <=> Dihydrofolate + dTMP (R02101, EC 2.1.1.45). Catalysed by thymidylate synthase: EI546_06650, EI546_15315.
Step 5: dTMP <=> dTDP. Reaction R02094. No gene is listed for this step.
Step 6: dTDP <=> dTTP. ATP + dTDP <=> ADP + dTTP (R02093, EC 2.7.4.6). Catalysed by nucleoside-diphosphate kinase: EI546_16030.

[Tyrosine degradation, tyrosine => homogentisate (module M00044, partly present)]
Step 1: L-Tyrosine <=> 3-(4-Hydroxyphenyl)pyruvate. L-Tyrosine + 2-Oxoglutarate <=> 3-(4-Hydroxyphenyl)pyruvate + L-Glutamate (R00734, EC 2.6.1.1). Catalysed by aspartate aminotransferase: EI546_00425, EI546_14535.
Step 2: 3-(4-Hydroxyphenyl)pyruvate <=> Homogentisate. 3-(4-Hydroxyphenyl)pyruvate + Oxygen <=> Homogentisate + CO2 (R02521, EC 1.13.11.27). Catalysed by 4-hydroxyphenylpyruvate dioxygenase: hppD (EI546_12965).
Step 3: Homogentisate <=> 4-Maleylacetoacetate. Homogentisate + Oxygen <=> 4-Maleylacetoacetate (R02519, EC 1.13.11.5). Catalysed by homogentisate 1,2-dioxygenase: EI546_12960.
Step 4: 4-Maleylacetoacetate <=> 4-Fumarylacetoacetate. Reaction R03181. No gene is listed for this step.
Step 5: 4-Fumarylacetoacetate <=> Acetoacetate + Fumarate. Acetoacetate + Fumarate <=> 4-Fumarylacetoacetate + H2O (R01364, EC 3.7.1.2). Catalysed by fumarylacetoacetase: fahA (EI546_06745).

[Pantothenate biosynthesis, valine/L-aspartate => pantothenate (module M00119, partly present)]
Step 1: L-Valine <=> 3-Methyl-2-oxobutanoic acid. L-Valine + 2-Oxoglutarate <=> 3-Methyl-2-oxobutanoic acid + L-Glutamate (R01214, EC 2.6.1.42). Catalysed by branched-chain amino acid aminotransferase: EI546_04180, EI546_09180.
Step 2: 3-Methyl-2-oxobutanoic acid <=> 2-Dehydropantoate. 5,10-Methylenetetrahydrofolate + 3-Methyl-2-oxobutanoic acid + H2O <=> Tetrahydrofolate + 2-Dehydropantoate (R01226, EC 2.1.2.11). Catalysed by 3-methyl-2-oxobutanoate hydroxymethyltransferase: panB (EI546_06080).
Step 3: 2-Dehydropantoate <=> (R)-Pantoate. Reaction R02472. No gene is listed for this step.
Step 4: New starting compound: L-Aspartate <=> beta-Alanine. L-Aspartate <=> beta-Alanine + CO2 (R00489, EC 4.1.1.11). Catalysed by aspartate 1-decarboxylase: EI546_09210.
Step 5: (R)-Pantoate + beta-Alanine <=> Pantothenate. ATP + (R)-Pantoate + beta-Alanine <=> AMP + Diphosphate + Pantothenate (R02473, EC 6.3.2.1). Catalysed by pantoate--beta-alanine ligase: EI546_09205.

[C5 isoprenoid biosynthesis, mevalonate pathway (module M00095, partly present)]
Step 1: Acetyl-CoA <=> Acetoacetyl-CoA. Reaction R00238 (EI546_07095, EI546_07235), as in step 28 of module M00087.
Step 2: Acetoacetyl-CoA + Acetyl-CoA <=> (S)-3-Hydroxy-3-methylglutaryl-CoA. Reaction R01978. No gene is listed for this step.
Step 3: (S)-3-Hydroxy-3-methylglutaryl-CoA <=> (R)-Mevalonate. Reaction R02082. No gene is listed for this step.
Step 4: (R)-Mevalonate <=> (R)-5-Phosphomevalonate. ATP + (R)-Mevalonate <=> ADP + (R)-5-Phosphomevalonate (R02245, EC 2.7.1.36). Catalysed by mevalonate kinase: EI546_13430.
Step 5: (R)-5-Phosphomevalonate <=> (R)-5-Diphosphomevalonate. Reaction R03245. No gene is listed for this step.
Step 6: (R)-5-Diphosphomevalonate <=> Isopentenyl diphosphate. ATP + (R)-5-Diphosphomevalonate <=> ADP + Orthophosphate + Isopentenyl diphosphate + CO2 (R01121, EC 4.1.1.33). Catalysed by diphosphomevalonate decarboxylase: EI546_13415.
Step 7: Isopentenyl diphosphate <=> Dimethylallyl diphosphate (R01123, EC 5.3.3.2). Catalysed by isopentenyl-diphosphate Delta-isomerase: EI546_05350.

[Denitrification, nitrate => nitrogen (module M00529, partly present)]
Step 1: Nitrate <=> Nitrite. Reaction R00798. No gene is listed for this step.
Step 2: Nitrite <=> Nitric oxide. Nitric oxide + H2O + Ferricytochrome c <=> Nitrite + Ferrocytochrome c + H+ (R00783, EC 1.7.2.1). Catalysed by nitrite reductase (NO-forming): nirK (EI546_05620). Alternatively: Nitric oxide + H2O + Oxidized azurin <=> Nitrite + Reduced azurin + H+ (R00785, EC 1.7.2.1). Catalysed by nitrite reductase (NO-forming): nirK.
Step 3: Nitric oxide <=> Nitrous oxide. 2 Nitric oxide + 2 Ferrocytochrome c + 2 H+ <=> Nitrous oxide + 2 Ferricytochrome c + H2O (R00294, EC 1.7.2.5). Catalysed by nitric oxide reductase subunit C: EI546_02875; nitric oxide reductase subunit B: EI546_02870.
Step 4: Nitrous oxide <=> Nitrogen. Nitrogen + 2 Ferricytochrome c + H2O <=> Nitrous oxide + 2 Ferrocytochrome c + 2 H+ (R02804, EC 1.7.2.4). Catalysed by nitrous-oxide reductase: nosZ (EI546_01760).

[UDP-MurNAc biosynthesis, Fru-6P => UDP-MurNAc (module M00995, partly present)]
Step 1: D-Fructose 6-phosphate <=> D-Glucosamine 6-phosphate. L-Glutamine + D-Fructose 6-phosphate <=> L-Glutamate + D-Glucosamine 6-phosphate (R00768, EC 2.6.1.16). Catalysed by glutamine---fructose-6-phosphate transaminase (isomerizing): glmS (EI546_09190).
Step 2: D-Glucosamine 6-phosphate <=> alpha-D-Glucosamine 1-phosphate. Reaction R02060. No gene is listed for this step.
Step 3: alpha-D-Glucosamine 1-phosphate <=> N-Acetyl-alpha-D-glucosamine 1-phosphate. Reaction R05332. No gene is listed for this step.
Step 4: N-Acetyl-alpha-D-glucosamine 1-phosphate <=> UDP-N-acetyl-alpha-D-glucosamine. Reaction R00416. No gene is listed for this step.
Step 5: UDP-N-acetyl-alpha-D-glucosamine <=> UDP-N-acetyl-3-(1-carboxyvinyl)-D-glucosamine. Phosphoenolpyruvate + UDP-N-acetyl-alpha-D-glucosamine <=> UDP-N-acetyl-3-(1-carboxyvinyl)-D-glucosamine + Orthophosphate (R00660, EC 2.5.1.7). Catalysed by UDP-N-acetylglucosamine 1-carboxyvinyltransferase: murA (EI546_03200).
Step 6: UDP-N-acetyl-3-(1-carboxyvinyl)-D-glucosamine <=> UDP-N-acetylmuramate. UDP-N-acetylmuramate + NAD+ <=> UDP-N-acetyl-3-(1-carboxyvinyl)-D-glucosamine + NADH + H+ (R03191, EC 1.3.1.98). Catalysed by UDP-N-acetylmuramate dehydrogenase: EI546_00420. Alternatively: UDP-N-acetylmuramate + NADP+ <=> UDP-N-acetyl-3-(1-carboxyvinyl)-D-glucosamine + NADPH + H+ (R03192, EC 1.3.1.98). Catalysed by UDP-N-acetylmuramate dehydrogenase: EI546_00420.

[Methionine degradation (module M00035, partly present)]
Step 1: L-Methionine <=> S-Adenosyl-L-methionine. Orthophosphate + Diphosphate + S-Adenosyl-L-methionine <=> ATP + L-Methionine + H2O (R00177, EC 2.5.1.6). Catalysed by S-adenosylmethionine synthetase: EI546_14410.
Step 2: S-Adenosyl-L-methionine <=> S-Adenosyl-L-homocysteine. Reaction R04858. No gene is listed for this step.
Step 3: S-Adenosyl-L-homocysteine <=> L-Homocysteine. S-Adenosyl-L-homocysteine + H2O <=> Adenosine + L-Homocysteine (R00192, EC 3.13.2.1). Catalysed by adenosylhomocysteinase: EI546_09165.
Step 4: L-Serine + L-Homocysteine <=> L-Cystathionine. L-Serine + L-Homocysteine <=> L-Cystathionine + H2O (R01290, EC 4.2.1.22). Catalysed by cystathionine beta-synthase: EI546_04390, EI546_14975.

[CMP-KDO biosynthesis, ribulose-5P => CMP-KDO (module M00063, partly present)]
Step 1: D-Ribulose 5-phosphate <=> D-Arabinose 5-phosphate. D-Arabinose 5-phosphate <=> D-Ribulose 5-phosphate (R01530, EC 5.3.1.13). Catalysed by arabinose-5-phosphate isomerase: EI546_06825.
Step 2: D-Arabinose 5-phosphate <=> 3-Deoxy-D-manno-octulosonate 8-phosphate. 3-Deoxy-D-manno-octulosonate 8-phosphate + Orthophosphate <=> Phosphoenolpyruvate + D-Arabinose 5-phosphate + H2O (R03254, EC 2.5.1.55). Catalysed by 2-dehydro-3-deoxyphosphooctonate aldolase (KDO 8-P synthase): EI546_15360.
Step 3: 3-Deoxy-D-manno-octulosonate 8-phosphate <=> 3-Deoxy-D-manno-octulosonate. 3-Deoxy-D-manno-octulosonate 8-phosphate + H2O <=> 3-Deoxy-D-manno-octulosonate + Orthophosphate (R03350, EC 3.1.3.45). Catalysed by 3-deoxy-D-manno-octulosonate 8-phosphate phosphatase (KDO 8-P phosphatase): EI546_07145.
Step 4: 3-Deoxy-D-manno-octulosonate <=> CMP-3-deoxy-D-manno-octulosonate. Reaction R03351. No gene is listed for this step.

[C1-unit interconversion, prokaryotes (module M00140, partly present)]
Step 1: Tetrahydrofolate <=> 5,10-Methylenetetrahydrofolate. 5,10-Methylenetetrahydrofolate + Glycine + H2O <=> Tetrahydrofolate + L-Serine (R00945, EC 2.1.2.1). Catalysed by glycine hydroxymethyltransferase: EI546_06740.
Step 2: 5,10-Methylenetetrahydrofolate <=> 5,10-Methenyltetrahydrofolate. 5,10-Methylenetetrahydrofolate + NADP+ <=> 5,10-Methenyltetrahydrofolate + NADPH (R01220, EC 1.5.1.5). Catalysed by methylenetetrahydrofolate dehydrogenase (NADP+) / methenyltetrahydrofolate cyclohydrolase: EI546_13970.
Step 3: 5,10-Methenyltetrahydrofolate <=> 10-Formyltetrahydrofolate. 5,10-Methenyltetrahydrofolate + H2O <=> 10-Formyltetrahydrofolate + H+ (R01655, EC 3.5.4.9). Catalysed by methylenetetrahydrofolate dehydrogenase (NADP+) / methenyltetrahydrofolate cyclohydrolase: EI546_13970.
Step 4: 10-Formyltetrahydrofolate <=> Tetrahydrofolate. Reaction R00943. No gene is listed for this step.

[Assimilatory sulfate reduction, sulfate => H2S (module M00176, partly present)]
Step 1: Sulfate <=> Adenylyl sulfate. ATP + Sulfate <=> Diphosphate + Adenylyl sulfate (R00529, EC 2.7.7.4). Catalysed by sulfate adenylyltransferase subunit 1: EI546_06020; sulfate adenylyltransferase subunit 2: cysD (EI546_06025).
Step 2: Adenylyl sulfate <=> 3'-Phosphoadenylyl sulfate. ATP + Adenylyl sulfate <=> ADP + 3'-Phosphoadenylyl sulfate (R00509, EC 2.7.1.25). Catalysed by adenylylsulfate kinase: cysC (EI546_06030).
Step 3: 3'-Phosphoadenylyl sulfate <=> Sulfite. Thioredoxin + 3'-Phosphoadenylyl sulfate <=> Thioredoxin disulfide + Sulfite + Adenosine 3',5'-bisphosphate (R02021, EC 1.8.4.8). Catalysed by phosphoadenosine phosphosulfate reductase: EI546_08115.
Step 4: Sulfite <=> Hydrogen sulfide. Reaction R00858 or R00859. No gene is listed for this step.

[Fatty acid biosynthesis, initiation (module M00082, partly present)]
Step 1: Acetyl-CoA <=> Malonyl-CoA. ATP + Acetyl-CoA + HCO3- <=> ADP + Orthophosphate + Malonyl-CoA (R00742, EC 6.4.1.2). Catalysed by acetyl-CoA carboxylase, biotin carboxylase subunit: accC (EI546_11235); acetyl-CoA carboxylase carboxyl transferase subunit alpha: EI546_06760; acetyl-CoA carboxylase carboxyl transferase subunit beta: EI546_14485; acetyl-CoA carboxylase biotin carboxyl carrier protein: accB (EI546_11240).
Step 2: Malonyl-CoA <=> Malonyl-[acyl-carrier protein]. Reaction R01626. No gene is listed for this step.
Step 3: From the substrate of step 1: Acetyl-CoA <=> Acetyl-[acyl-carrier protein]. Reaction R01624. No gene is listed for this step.
Step 4: Acetyl-[acyl-carrier protein] + Malonyl-[acyl-carrier protein] <=> Acetoacetyl-[acp]. Reaction R04355 (fabF), as in step 1 of module M00083.
- Alternative to steps 3-4: Acetyl-CoA + Malonyl-[acyl-carrier protein] <=> Acetoacetyl-[acp]. Acetyl-CoA + Malonyl-[acyl-carrier protein] <=> Acetoacetyl-[acp] + CoA + CO2 (R10707, EC 2.3.1.180). Catalysed by 3-oxoacyl-[acyl-carrier-protein] synthase III: EI546_05285, EI546_08315, EI546_10505, EI546_10515, EI546_11245.

[Guanine ribonucleotide degradation, GMP => Urate (module M00959, partly present)]
Step 1: GMP <=> Guanosine. GMP + H2O <=> Guanosine + Orthophosphate (R01227, EC 3.1.3.5). Catalysed by 5'/3'-nucleotidase: surE (EI546_07900).
Step 2: Guanosine <=> Guanine. Guanosine + Orthophosphate <=> Guanine + alpha-D-Ribose 1-phosphate (R02147, EC 2.4.2.1). Catalysed by purine-nucleoside phosphorylase: EI546_14050; purine-nucleoside phosphorylase: deoD (EI546_01655).
Step 3: Guanine <=> Xanthine. Guanine + H2O <=> Xanthine + Ammonia (R01676, EC 3.5.4.3). Catalysed by guanine deaminase: EI546_06725.
Step 4: Xanthine <=> Urate. Reaction R02103 or R02107. No gene is listed for this step.

[Serine biosynthesis, glycerate-3P => serine (module M00020, partly present)]
Step 1: 3-Phospho-D-glycerate <=> 3-Phosphonooxypyruvate. 3-Phospho-D-glycerate + NAD+ <=> 3-Phosphonooxypyruvate + NADH + H+ (R01513, EC 1.1.1.95). Catalysed by D-3-phosphoglycerate dehydrogenase / 2-oxoglutarate reductase: EI546_01145, EI546_11535.
Step 2: 3-Phosphonooxypyruvate <=> O-Phospho-L-serine. O-Phospho-L-serine + 2-Oxoglutarate <=> 3-Phosphonooxypyruvate + L-Glutamate (R04173, EC 2.6.1.52). Catalysed by phosphoserine aminotransferase: serC (EI546_01150).
Step 3: O-Phospho-L-serine <=> L-Serine. Reaction R00582. No gene is listed for this step.

[Polyamine biosynthesis, arginine => agmatine => putrescine => spermidine (module M00133, partly present)]
Step 1: L-Arginine <=> Agmatine. L-Arginine <=> Agmatine + CO2 (R00566, EC 4.1.1.19). Catalysed by arginine decarboxylase: EI546_09250.
Step 2: Agmatine <=> Putrescine. Reaction R01157. No gene is listed for this step.
Step 3: New starting compound: S-Adenosyl-L-methionine <=> S-Adenosylmethioninamine. Reaction R00178. No gene is listed for this step.
Step 4: S-Adenosylmethioninamine + Putrescine <=> Spermidine. S-Adenosylmethioninamine + Putrescine <=> 5'-Methylthioadenosine + Spermidine (R01920, EC 2.5.1.16). Catalysed by spermidine synthase: EI546_14750.

[Zeaxanthin biosynthesis, lycopene => beta-carotene => zeaxanthin (module M01045, partly present)]
Step 1: Lycopene <=> gamma-Carotene. Reaction R05341. No gene is listed for this step.
Step 2: gamma-Carotene <=> beta-Carotene. Reaction R03824. No gene is listed for this step.
Step 3: beta-Carotene => beta-Cryptoxanthin. beta-Carotene + 2 Reduced ferredoxin + H+ + Oxygen <=> beta-Cryptoxanthin + 2 Oxidized ferredoxin + H2O (R07558, EC 1.14.15.24). Catalysed by beta-carotene 3-hydroxylase: EI546_03765.
Step 4: beta-Cryptoxanthin => Zeaxanthin. beta-Cryptoxanthin + 2 Reduced ferredoxin + H+ + Oxygen <=> Zeaxanthin + 2 Oxidized ferredoxin + H2O (R07559, EC 1.14.15.24). Catalysed by beta-carotene 3-hydroxylase: EI546_03765.

[Further reactions]
- Cycloartenol <=> 24-Methylidenecycloartanol. Cycloartenol + S-Adenosyl-L-methionine <=> 24-Methylidenecycloartanol + S-Adenosyl-L-homocysteine (R07481, EC 2.1.1.41). Catalysed by sterol 24-C-methyltransferase: EI546_13790.
- 3-Oxopropanoate <=> 3-Hydroxypropanoate. 3-Hydroxypropanoate + NADP+ <=> 3-Oxopropanoate + NADPH + H+ (R09289, EC 1.1.1.-). Catalysed by 3-hydroxy acid dehydrogenase / malonic semialdehyde reductase: EI546_11565.
- Zymosterol <=> Fecosterol. S-Adenosyl-L-methionine + Zymosterol <=> S-Adenosyl-L-homocysteine + Fecosterol (R04427, EC 2.1.1.41). Catalysed by sterol 24-C-methyltransferase: EI546_13790.
- 2-Hydroxymuconate semialdehyde <=> 2-Hydroxymuconate. 2-Hydroxymuconate semialdehyde + NAD+ + H2O <=> 2-Hydroxymuconate + NADH + H+ (R02762, EC 1.2.1.85). Catalysed by aminomuconate-semialdehyde/2-hydroxymuconate-6-semialdehyde dehydrogenase: EI546_00335.
- 2-Hydroxy-5-methyl-cis,cis-muconic semialdehyde <=> 2-Hydroxy-5-methyl-cis,cis-muconate. 2-Hydroxy-5-methyl-cis,cis-muconic semialdehyde + NAD+ + H2O <=> 2-Hydroxy-5-methyl-cis,cis-muconate + NADH + H+ (R05353, EC 1.2.1.85). Catalysed by aminomuconate-semialdehyde/2-hydroxymuconate-6-semialdehyde dehydrogenase: EI546_00335.
- 3-Oxo-OPC8-CoA <=> OPC6-CoA. OPC6-CoA + Acetyl-CoA <=> CoA + 3-Oxo-OPC8-CoA (R07891, EC 2.3.1.16). Catalysed by acetyl-CoA acyltransferase: EI546_07235.
- 3-Oxo-OPC6-CoA <=> OPC4-CoA. OPC4-CoA + Acetyl-CoA <=> CoA + 3-Oxo-OPC6-CoA (R07895, EC 2.3.1.16). Catalysed by acetyl-CoA acyltransferase: EI546_07235.
- 3-Oxo-OPC4-CoA <=> (+)-7-Isojasmonic acid CoA. (+)-7-Isojasmonic acid CoA + Acetyl-CoA <=> CoA + 3-Oxo-OPC4-CoA (R07899, EC 2.3.1.16). Catalysed by acetyl-CoA acyltransferase: EI546_07235.
- Pyruvate <=> Oxaloacetate. ATP + Pyruvate + HCO3- <=> ADP + Orthophosphate + Oxaloacetate (R00344, EC 6.4.1.1). Catalysed by pyruvate carboxylase: EI546_12755.
- (2S)-Ethylmalonyl-CoA <=> (2R)-Ethylmalonyl-CoA (R09979, EC 5.1.99.1). Catalysed by methylmalonyl-CoA/ethylmalonyl-CoA epimerase: mce.
- 2-Oxoglutarate <=> L-Glutamate. L-Glutamate + NADP+ + H2O <=> 2-Oxoglutarate + Ammonia + NADPH + H+ (R00248, EC 1.4.1.3). Catalysed by glutamate dehydrogenase (NAD(P)+): EI546_09875.
- D-Erythrose 4-phosphate + Glycerone phosphate <=> Sedoheptulose 1,7-bisphosphate. Sedoheptulose 1,7-bisphosphate <=> Glycerone phosphate + D-Erythrose 4-phosphate (R01829, EC 4.1.2.13). Catalysed by fructose-bisphosphate aldolase, class I: EI546_15765; fructose-bisphosphate aldolase, class II: EI546_14490.
- (S)-3-Methyl-2-oxopentanoic acid <=> L-Isoleucine. L-Isoleucine + 2-Oxoglutarate <=> (S)-3-Methyl-2-oxopentanoic acid + L-Glutamate (R02199, EC 2.6.1.42). Catalysed by branched-chain amino acid aminotransferase: EI546_04180, EI546_09180.
- 5-Oxopentanoate <=> Glutarate. 5-Oxopentanoate + NAD+ + H2O <=> Glutarate + NADH + H+ (R02401, EC 1.2.1.20). Catalysed by succinate-semialdehyde dehydrogenase / glutarate-semialdehyde dehydrogenase: EI546_04500.
- Glutaryl-CoA <=> Crotonoyl-CoA. Glutaryl-CoA + Electron-transferring flavoprotein <=> Crotonoyl-CoA + Reduced electron-transferring flavoprotein + CO2 (R02488, EC 1.3.8.6). Catalysed by glutaryl-CoA dehydrogenase: EI546_08795, EI546_13025.
- L-2-Aminoadipate 6-semialdehyde <=> L-2-Aminoadipate (R13037). Catalysed by L-aminoadipate-semialdehyde dehydrogenase: EI546_12015.
- Uridine <=> alpha-D-Ribose 1-phosphate. Uridine + Orthophosphate <=> Uracil + alpha-D-Ribose 1-phosphate (R01876, EC 2.4.2.3). Catalysed by uridine phosphorylase: EI546_04025.
- 4-Amino-5-hydroxymethyl-2-methylpyrimidine diphosphate + 2-(2-Carboxy-4-methylthiazol-5-yl)ethyl phosphate <=> Thiamin monophosphate. 4-Amino-5-hydroxymethyl-2-methylpyrimidine diphosphate + 2-(2-Carboxy-4-methylthiazol-5-yl)ethyl phosphate <=> Thiamin monophosphate + Diphosphate + CO2 (R10712, EC 2.5.1.3). Catalysed by thiamine-phosphate pyrophosphorylase: thiE (EI546_01815).
- Thiamin monophosphate <=> Thiamin diphosphate. ATP + Thiamin monophosphate <=> ADP + Thiamin diphosphate (R00617, EC 2.7.4.16). Catalysed by thiamine-monophosphate kinase: thiL (EI546_10625).
- 2-Methoxy-6-all-trans-polyprenyl-1,4-benzoquinol <=> 5-Methoxy-2-methyl-3-(all-trans-polyprenyl)benzene-1,4-diol. S-Adenosyl-L-methionine + 2-Methoxy-6-all-trans-polyprenyl-1,4-benzoquinol <=> S-Adenosyl-L-homocysteine + 5-Methoxy-2-methyl-3-(all-trans-polyprenyl)benzene-1,4-diol (R09737, EC 2.1.1.201). Catalysed by demethylmenaquinone methyltransferase / 2-methoxy-6-polyprenyl-1,4-benzoquinol methylase: ubiE.
- D-Glucuronate <=> L-Gulonate. L-Gulonate + NADP+ <=> D-Glucuronate + NADPH + H+ (R01481, EC 1.1.1.2). Catalysed by alcohol dehydrogenase (NADP+): EI546_02120.
- L-Cystathionine <=> L-Homocysteine. L-Cystathionine + H2O <=> L-Homocysteine + Ammonia + Pyruvate (R01286, EC 4.4.1.13). Catalysed by cysteine-S-conjugate beta-lyase: EI546_02295, EI546_12340.
- Cob(II)yrinate a,c diamide <=> Adenosyl cobyrinate a,c diamide. 2 ATP + 2 Cob(II)yrinate a,c diamide + [Reduced NADPH---hemoprotein reductase] <=> 2 Triphosphate + 2 Adenosyl cobyrinate a,c diamide + [Oxidized NADPH---hemoprotein reductase] (R12184, EC 2.5.1.17). Catalysed by cob(I)alamin adenosyltransferase: EI546_06885.
- 2-Hydroxy-6-ketononatrienedioate <=> 2-Hydroxy-2,4-pentadienoate. 2-Hydroxy-6-ketononatrienedioate + H2O <=> 2-Hydroxy-2,4-pentadienoate + Fumarate (R06789, EC 3.7.1.14). Catalysed by 2-hydroxy-6-oxonona-2,4-dienedioate hydrolase: EI546_07645.
- Coproporphyrin III <=> Fe-coproporphyrin III. Fe-coproporphyrin III + 2 H+ <=> Coproporphyrin III + Fe2+ (R11329, EC 4.99.1.9). Catalysed by protoporphyrin/coproporphyrin ferrochelatase: EI546_10390.
- D-Glyceraldehyde 3-phosphate + Pyruvate <=> 1-Deoxy-D-xylulose 5-phosphate. Pyruvate + D-Glyceraldehyde 3-phosphate <=> 1-Deoxy-D-xylulose 5-phosphate + CO2 (R05636, EC 2.2.1.7). Catalysed by 1-deoxy-D-xylulose-5-phosphate synthase: EI546_12525.
- Oxaloacetate <=> L-Aspartate. L-Aspartate + 2-Oxoglutarate <=> Oxaloacetate + L-Glutamate (R00355, EC 2.6.1.1). Catalysed by aspartate aminotransferase: EI546_00425, EI546_14535.
- N-Acetyl-L-glutamate 5-semialdehyde <=> N-Acetylornithine. N-Acetylornithine + 2-Oxoglutarate <=> N-Acetyl-L-glutamate 5-semialdehyde + L-Glutamate (R02283, EC 2.6.1.11). Catalysed by acetylornithine/N-succinyldiaminopimelate aminotransferase: EI546_02650.
- Anthraniloyl-CoA <=> 2-Methylquinolin-4-ol. Anthraniloyl-CoA + 2 Malonyl-CoA <=> 2-Methylquinolin-4-ol + 3 CO2 + 3 CoA (R12049, EC 2.3.1.-). Catalysed by acyl carrier protein: EI546_12150.
- Acetate <=> Acetyl-CoA. ATP + Acetate + CoA <=> AMP + Diphosphate + Acetyl-CoA (R00235, EC 6.2.1.1). Catalysed by acetyl-CoA synthetase: acs (EI546_15715).
- 2-Oxo-3-hydroxy-4-phosphobutanoate <=> O-Phospho-4-hydroxy-L-threonine. O-Phospho-4-hydroxy-L-threonine + 2-Oxoglutarate <=> 2-Oxo-3-hydroxy-4-phosphobutanoate + L-Glutamate (R05085, EC 2.6.1.52). Catalysed by phosphoserine aminotransferase: serC.
- 3-Amino-2-oxopropyl phosphate <=> Pyridoxine phosphate. 3-Amino-2-oxopropyl phosphate + 1-Deoxy-D-xylulose 5-phosphate <=> Pyridoxine phosphate + Orthophosphate + 2 H2O (R05838, EC 2.6.99.2). Catalysed by pyridoxine 5-phosphate synthase: EI546_09325.
- Pyridoxine phosphate <=> Pyridoxal phosphate. Pyridoxine phosphate + Oxygen <=> Hydrogen peroxide + Pyridoxal phosphate (R00278, EC 1.4.3.5). Catalysed by pyridoxamine 5'-phosphate oxidase: pdxH (EI546_00330).
- IMP <=> Inosine. IMP + H2O <=> Inosine + Orthophosphate (R01126, EC 3.1.3.5). Catalysed by 5'/3'-nucleotidase: surE.
- AMP <=> Adenosine. AMP + H2O <=> Adenosine + Orthophosphate (R00183, EC 3.1.3.5). Catalysed by 5'/3'-nucleotidase: surE.
- Inosine <=> Hypoxanthine. Inosine + Orthophosphate <=> Hypoxanthine + alpha-D-Ribose 1-phosphate (R01863, EC 2.4.2.1). Catalysed by purine-nucleoside phosphorylase: EI546_14050; purine-nucleoside phosphorylase: deoD.
- Thiamin monophosphate <=> Thiamine. Thiamin monophosphate + H2O <=> Thiamine + Orthophosphate (R02135, EC 3.1.3.1, 3.1.3.100). Catalysed by alkaline phosphatase: EI546_08335; ribosome biogenesis GTPase / thiamine phosphate phosphatase: rsgA (EI546_07745).
- L-Tryptophan <=> Tryptamine. L-Tryptophan <=> Tryptamine + CO2 (R00685, EC 4.1.1.105, 4.1.1.28). Catalysed by aromatic-L-amino-acid/L-tryptophan decarboxylase: EI546_08650.
- 2-trans,6-trans-Farnesal <=> Farnesoic acid. 2-trans,6-trans-Farnesal + NAD+ + H2O <=> Farnesoic acid + NADH + H+ (R08146, EC 1.2.1.3). Catalysed by aldehyde dehydrogenase (NAD+): EI546_13930.
- 5-Hydroxyisourate <=> 5-Hydroxy-2-oxo-4-ureido-2,5-dihydro-1H-imidazole-5-carboxylate. 5-Hydroxyisourate + H2O <=> 5-Hydroxy-2-oxo-4-ureido-2,5-dihydro-1H-imidazole-5-carboxylate (R06601, EC 3.5.2.17). Catalysed by 5-hydroxyisourate hydrolase: uraH (EI546_10050).
- ADP-glucose <=> Amylose. ADP-glucose + Amylose <=> ADP + Amylose (R02421, EC 2.4.1.21). Catalysed by starch synthase: EI546_09200.
- (Gal)1 (GlcNAc)2 (S)1 <=> (Gal)1 (GlcNAc)1 (S)1. G13074 + H2O <=> G01391 + N-Acetyl-D-glucosamine (R07809, EC 3.2.1.52). Catalysed by hexosaminidase: EI546_12090.
- (Gal)1 (GlcNAc)2 (S)2 <=> (Gal)1 (GlcNAc)1 (S)1. G13073 + H2O <=> G01391 + N-Acetyl-D-glucosamine 6-sulfate (R07810, EC 3.2.1.52). Catalysed by hexosaminidase: EI546_12090.
- 7,8-Dihydroneopterin 3'-triphosphate <=> 6-Pyruvoyltetrahydropterin. 7,8-Dihydroneopterin 3'-triphosphate <=> 6-Pyruvoyltetrahydropterin + Triphosphate (R04286, EC 4.2.3.12). Catalysed by 6-pyruvoyltetrahydropterin/6-carboxytetrahydropterin synthase: EI546_05345, EI546_11685.
- L-Serine <=> O-Acetyl-L-serine. L-Serine + Acetyl-CoA <=> O-Acetyl-L-serine + CoA (R00586, EC 2.3.1.30). Catalysed by serine O-acetyltransferase: EI546_05940.
- L-Tyrosine <=> Tyramine. L-Tyrosine <=> Tyramine + CO2 (R00736, EC 4.1.1.28). Catalysed by aromatic-L-amino-acid/L-tryptophan decarboxylase: EI546_08650.
- Ammonia <=> L-Glutamine. ATP + L-Glutamate + Ammonia <=> ADP + Orthophosphate + L-Glutamine (R00253, EC 6.3.1.2). Catalysed by glutamine synthetase: EI546_04300.
- Chorismate <=> Anthranilate. Chorismate + Ammonia <=> Anthranilate + Pyruvate + H2O (R00985, EC 4.1.3.27). Catalysed by anthranilate synthase component II: EI546_13810.
- Chorismate <=> Anthranilate. Chorismate + L-Glutamine <=> Anthranilate + Pyruvate + L-Glutamate (R00986, EC 4.1.3.27). Catalysed by anthranilate synthase component II: EI546_13810.
- (2R)-3-Sulfolactate <=> 3-Sulfopyruvate. (2R)-3-Sulfolactate + NAD+ <=> 3-Sulfopyruvate + NADH + H+ (R07136, EC 1.1.1.37). Catalysed by malate dehydrogenase: mdh.
- 3-Dehydrosphinganine <=> Sphinganine. Sphinganine + NADP+ <=> 3-Dehydrosphinganine + NADPH + H+ (R02978, EC 1.1.1.102). Catalysed by 3-dehydrosphinganine reductase: EI546_02685.
